One subsystem of Path2Models BMID000000141887, a genome-scale metabolic model of Frankia alni (strain ACN14a): 21 reactions and 23 genes.
The model assigns no subsystems; reactions are grouped by the KEGG pathway of their KEGG reaction, so a group may be only a fragment of its pathway. Arrows are two-way because the pipeline did not curate directions.

reaction | equation | compartment | EC | gene rule | PMID
chorismate:L-glutamine aminotransferase | chorismate(2-) + L-glutamine zwitterion <-> 4-amino-4-deoxychorismate(1-) + L-glutamate | intracellular | 2.6.1.85 | FRAAL6756 or MetaCyc_GJ82_1853_MONOMER or MetaCyc_GJ82_2104_MONOMER or MetaCyc_GJ82_3538_MONOMER or MetaCyc_GJ82_6654_MONOMER | -
4-amino-4-deoxychorismate pyruvate-lyase | H(+) + pyruvate + 4-aminobenzoate <-> 4-amino-4-deoxychorismate(1-) | intracellular | 4.1.3.38 | - | -
Tetrahydrofolyl-[Glu](n):L-glutamate gamma-ligase (ADP-forming) | Tetrahydrofolyl-[Glu](n) + ATP + L-glutamate <-> Tetrahydrofolyl-[Glu](n) + ADP + phosphate | intracellular | 6.3.2.17 | FRAAL1913 or FRAAL1914 | -
Tetrahydrofolate:L-glutamate gamma-ligase (ADP-forming) | ATP + (6S)-5,6,7,8-tetrahydrofolate + L-glutamate <-> a tetrahydrofolate-glutamate + ADP + phosphate | intracellular | 6.3.2.17 | FRAAL1913 or FRAAL1914 | -
7,8-dihydropteroate:L-glutamate ligase (ADP-forming) | H(+) + dihydrofolate(2-) + ADP + phosphate <-> ATP + L-glutamate + 7,8-dihydropteroate | intracellular | 6.3.2.12, 6.3.2.17 | FRAAL1913 or FRAAL1914 | -
2-amino-4-hydroxy-6-hydroxymethyl-7,8-dihydropteridine-diphosphate:4-aminobenzoate 2-amino-4-hydroxydihydropteridine-6-methenyltransferase | 2-Amino-4-hydroxy-6-hydroxymethyl-7,8-dihydropteridine diphosphate + 4-aminobenzoate <-> diphosphate(3-) + 7,8-dihydropteroate | intracellular | 2.5.1.15 | FRAAL6098 or FRAAL6710 or MetaCyc_GJ82_5995_MONOMER or MetaCyc_GJ82_6607_MONOMER | -
2-amino-4-hydroxy-6-hydroxymethyl-7,8-dihydropteridine:4-aminobenzoate 2-amino-4-hydroxydihydropteridine-6-methenyltransferase | H2O + 7,8-dihydropteroate <-> 4-aminobenzoate + 2-amino-6-(hydroxymethyl)-7,8-dihydropteridin-4-ol | intracellular | 2.5.1.15 | FRAAL6098 or FRAAL6710 | -
ATP:2-amino-4-hydroxy-6-hydroxymethyl-7,8-dihydropteridine 6'-pyrophosphotransferase | H(+) + 2-Amino-4-hydroxy-6-hydroxymethyl-7,8-dihydropteridine diphosphate + AMP <-> ATP + 2-amino-6-(hydroxymethyl)-7,8-dihydropteridin-4-ol | intracellular | 2.7.6.3 | FRAAL6708 or MetaCyc_GJ82_6605_MONOMER | -
2-amino-4-hydroxy-6-(D-erythro-1,2,3-trihydroxypropyl)-7,8-dihydropteridine glycolaldehyde-lyase | 7,8-dihydroneopterin <-> glycolaldehyde + 2-amino-6-(hydroxymethyl)-7,8-dihydropteridin-4-ol | intracellular | 4.1.2.25 | FRAAL6709 or MetaCyc_GJ82_6606_MONOMER | -
GTP 8,9-lyase (cyclic pyranopterin monophosphate-forming) | H2O + GTP <-> diphosphate(3-) + cyclic pyranopterin monophosphate hydrate | intracellular | 4.1.99.18 | FRAAL5680 or FRAAL6395 | -
R09395 | cyclic pyranopterin monophosphate hydrate + 2 a sulfur acceptor <-> Molybdopterin | intracellular | - | FRAAL6031 | -
R04638 | H2O + 7,8-dihydroneopterin 3'-triphosphate(4-) <-> H(+) + diphosphate(3-) + 7,8-dihydroneopterin 3'-phosphate(2-) | intracellular | 3.6.1.-, 3.6.1.n4 | - | -
R04621 | phosphate + 7,8-dihydroneopterin <-> 7,8-dihydroneopterin 3'-phosphate(2-) + H2O | intracellular | 3.6.1.- | - | -
GTP 8,9-hydrolase | H(+) + H2O + GTP <-> Formamidopyrimidine nucleoside triphosphate | intracellular | 3.5.4.16 | FRAAL2747 or FRAAL6589 | -
formamidopyrimidine nucleoside triphosphate amidohydrolase | H2O + Formamidopyrimidine nucleoside triphosphate <-> 2 H(+) + formate + triaminopyrimidine triphosphate | intracellular | 3.5.4.16 | FRAAL2747 or FRAAL6589 | -
2,5-Diaminopyrimidine nucleoside triphosphate mutase | H(+) + triaminopyrimidine triphosphate <-> 2,5-Diamino-6-(5'-triphosphoryl-3',4'-trihydroxy-2'-oxopentyl)- amino-4-oxopyrimidine | intracellular | 3.5.4.16 | FRAAL2747 or FRAAL6589 | -
2-Amino-4-hydroxy-6-(erythro-1,2,3-trihydroxypropyl) dihydropteridine triphosphate hydrolase | H(+) + H2O + 7,8-dihydroneopterin 3'-triphosphate(4-) <-> 2,5-Diamino-6-(5'-triphosphoryl-3',4'-trihydroxy-2'-oxopentyl)- amino-4-oxopyrimidine | intracellular | 3.5.4.16 | FRAAL2747 or FRAAL6589 | -
5,6,7,8-tetrahydrofolate:NADP+ oxidoreductase | H(+) + dihydrofolate(2-) + NADPH <-> NADP(+) + (6S)-5,6,7,8-tetrahydrofolate | intracellular | 1.5.1.3 | - | -
2-Amino-4-hydroxy-6-(erythro-1,2,3-trihydroxypropyl) dihydropteridine triphosphate phosphohydrolase (alkaline optimum) | 3 H2O + 7,8-dihydroneopterin 3'-triphosphate(4-) <-> 2 H(+) + 3 phosphate + 7,8-dihydroneopterin | intracellular | 3.1.3.1 | FRAAL6077 | -
2-amino-4-hydroxy-6-(erythro-1,2,3-trihydroxypropyl) dihydropteridine triphosphate lyase | H(+) + triphosphate(4-) + 6-pyruvoyl-5,6,7,8-tetrahydropterin <-> H(+) + 7,8-dihydroneopterin 3'-triphosphate(4-) | intracellular | 4.2.3.12 | FRAAL2745 or MetaCyc_GJ82_2703_MONOMER | -
7,8-dihydroneopterin 3'-triphosphate acetaldehyde-lyase (6-carboxy-5,6,7,8-tetrahydropterin and triphosphate-forming) | H(+) + H2O + 7,8-dihydroneopterin 3'-triphosphate(4-) <-> 2 H(+) + 6-carboxy-5,6,7,8-tetrahydropterin + triphosphate(4-) + acetaldehyde | intracellular | 4.1.2.50 | FRAAL2745 | -

Subsystem: Folate biosynthesis